De Novo Triacylglycerol Biosynthesis TG(22:0/i-13:0/18:0) (SMP0036515, PW037417)

Organism: Homo sapiens
Category: Metabolic

Summary:
A triglyceride (TG, triacylglycerol, TAG, or triacylglyceride) is an ester derived from glycerol and three fatty acids. Triglycerides are the main constituents of body fat in humans and other animals, as well as vegetable fat. They are also present in the blood to enable the bidirectional transference of adipose fat and blood glucose from the liver, and are a major component of human skin oils. (Wikipedia) De novo biosynthesis of triglycerides is also known as the phosphatidic acid pathway, and it is mainly associated with the liver and adipose tissue. All membrane-localized enzymes are coloured dark green in the image. First, dihydroxyacetone phosphate (or glycerone phosphate) from glycolysis is used by the cytosolic enzyme glycerol-3-phosphate dehydrogenase [NAD(+)] to synthesize sn-glycerol 3-phosphate. Second, the mitochondrial outer membrane enzyme glycerol-3-phosphate acyltransferase esterifies an acyl-group to the sn-1 position of sn-glycerol 3-phosphate to form 1-acyl-sn-glycerol 3-phosphate (lysophosphatidic acid or LPA). The next three steps are localized to the endoplasmic reticulum membrane. The enzyme 1-acyl-sn-glycerol-3-phosphate acyltransferase converts LPA into phosphatidic acid (1,2-diacyl-sn-glycerol 3-phosphate) by esterifying an acyl-group to the sn-2 position of the glycerol backbone. Next, magnesium-dependent phosphatidate phosphatase catalyzes the conversion of phosphatidic acid into diacylglycerol. Last, the enzyme diacylglycerol O-acyltransferase synthesizes triacylglycerol from diacylglycerol and a fatty acyl-CoA.

Reactions:
1. NADH + Dihydroxyacetone phosphate + Hydrogen Ion => NAD + Glycerol 3-phosphate; catalyst: Glycerol-3-phosphate dehydrogenase [NAD(+)], cytoplasmic (GPD1)
2. Docosanoyl-CoA + Glycerol 3-phosphate => Coenzyme A + LPA(22:0/0:0); catalyst: Glycerol-3-phosphate acyltransferase 1, mitochondrial (GPAM)
3. Isotridecanoyl-CoA + LPA(22:0/0:0) => Coenzyme A + PA(22:0/i-13:0); catalyst: 1-acyl-sn-glycerol-3-phosphate acyltransferase alpha (AGPAT1)
4. Water + PA(22:0/i-13:0) => DG(22:0/i-13:0/0:0) + Phosphate; catalyst: Phosphatidate phosphatase LPIN1 (LPIN1)
5. DG(22:0/i-13:0/0:0) + Stearoyl-CoA => Coenzyme A + TG(22:0/i-13:0/18:0); catalyst: Diacylglycerol O-acyltransferase 1 (DGAT1)

Linked pathways:
Glycolysis via Dihydroxyacetone phosphate

Proteins:
Glycerol-3-phosphate acyltransferase 1, mitochondrial (GPAM, Q9HCL2); Glycerol-3-phosphate dehydrogenase [NAD(+)], cytoplasmic (GPD1, P21695); 1-acyl-sn-glycerol-3-phosphate acyltransferase alpha (AGPAT1, Q99943); Diacylglycerol O-acyltransferase 1 (DGAT1, O75907); Phosphatidate phosphatase LPIN1 (LPIN1, Q14693)

Metabolites:
Coenzyme A; DG(22:0/i-13:0/0:0); Dihydroxyacetone phosphate; Docosanoyl-CoA; Glycerol 3-phosphate; Hydrogen Ion; Isotridecanoyl-CoA; LPA(22:0/0:0); NAD; NADH; PA(22:0/i-13:0); Phosphate; Stearoyl-CoA; TG(22:0/i-13:0/18:0); Water

References:
PMID 18238778, PMID 21873652, PMID 16214399, PMID 8944226, PMID 24549054, PMID 7772607, PMID 14702039, PMID 17974005